Cardiolipin Biosynthesis CL(12:0/12:0/i-13:0/i-18:0) (SMP0263693)

Organism: Mus musculus
Category: Metabolite Pathway / Metabolic

Summary:
Cardiolipin (CL) is an important component of the inner mitochondrial membrane where it constitutes about 20% of the total lipid composition. It is essential for the optimal function of numerous enzymes that are involved in mitochondrial energy metabolism (Wikipedia). Cardiolipin biosynthesis occurs mainly in the mitochondria, but there also exists an alternative synthesis route for CDP-diacylglycerol that takes place in the endoplasmic reticulum. This second route may supplement this pathway. All membrane-localized enzymes are coloured dark green in the image. First, dihydroxyacetone phosphate (or glycerone phosphate) from glycolysis is used by the cytosolic enzyme glycerol-3-phosphate dehydrogenase [NAD(+)] to synthesize sn-glycerol 3-phosphate. Second, the mitochondrial outer membrane enzyme glycerol-3-phosphate acyltransferase esterifies an acyl-group to the sn-1 position of sn-glycerol 3-phosphate to form 1-acyl-sn-glycerol 3-phosphate (lysophosphatidic acid or LPA). Third, the enzyme 1-acyl-sn-glycerol-3-phosphate acyltransferase converts LPA into phosphatidic acid (PA or 1,2-diacyl-sn-glycerol 3-phosphate) by esterifying an acyl-group to the sn-2 position of the glycerol backbone. PA is then transferred to the inner mitochondrial membrane to continue cardiolipin synthesis. Fourth, magnesium-dependent phosphatidate cytidylyltransferase catalyzes the conversion of PA into CDP-diacylglycerol. Fifth, CDP-diacylglycerol--glycerol-3-phosphate 3-phosphatidyltransferase synthesizes phosphatidylglycerophosphate (PGP). Sixth, phosphatidylglycerophosphatase and protein-tyrosine phosphatase dephosphorylates PGP to form phosphatidylglycerol (PG). Last, cardiolipin synthase catalyzes the synthesis of cardiolipin by transferring a phosphatidyl group from a second CDP-diacylglycerol to PG. It requires a divalent metal cation cofactor.

References:
PMID 3027100, PMID 3755721, PMID 3015943, PMID 1721057, PMID 16682971, PMID 16141072